A KEGG organism pathway
Organism: Sulfolobus acidocaldarius Ron12/I (Prokaryotes > Archaea > Thermoproteota > Sulfolobus)
Derived from the reference map by orthology, which does not show that the pathway is active here.
Only part of this genome's gene assignments is listed here.

Reactions:
L-Aspartate => Iminoaspartate. L-Aspartate + Oxygen <=> Iminoaspartate + Hydrogen peroxide (R00481, EC 1.4.3.16). Catalysed by L-aspartate oxidase: SacRon12I_02675.
Quinolinate => Nicotinate D-ribonucleotide. Nicotinate D-ribonucleotide + Diphosphate + CO2 <=> Quinolinate + 5-Phospho-alpha-D-ribose 1-diphosphate (R03348, EC 2.4.2.19). Catalysed by nicotinate-nucleotide pyrophosphorylase (carboxylating): SacRon12I_02665.
Nicotinate D-ribonucleotide <=> Deamino-NAD+. ATP + Nicotinate D-ribonucleotide <=> Diphosphate + Deamino-NAD+ (R03005, EC 2.7.7.1). Catalysed by nicotinamide-nucleotide adenylyltransferase: SacRon12I_01470, SacRon12I_03465.
Nicotinate D-ribonucleotide <=> Nicotinate. Nicotinate D-ribonucleotide + Diphosphate + ADP + Orthophosphate <=> Nicotinate + 5-Phospho-alpha-D-ribose 1-diphosphate + ATP + H2O + H+ (R01724, EC 6.3.4.21). Catalysed by nicotinate phosphoribosyltransferase: SacRon12I_07130.
Nicotinamide D-ribonucleotide <=> NAD+. ATP + Nicotinamide D-ribonucleotide <=> Diphosphate + NAD+ (R00137, EC 2.7.7.1). Catalysed by nicotinamide-nucleotide adenylyltransferase: SacRon12I_01470, SacRon12I_03465.

The pathway described above: Nicotinate and nicotinamide metabolism - Sulfolobus acidocaldarius Ron12/I
KEGG pathway sacr00760
Class: Metabolism > Metabolism of cofactors and vitamins
